model_modified (SysBioChalmers/EnzymeConstrained_humanModels): Arachidonic acid metabolism
Organism: Homo sapiens
69 reactions and 49 genes.

reaction | equation | compartment | EC | gene rule | PMID
HMR_0931 | arachidonate + H+ + NADPH + O2 → 7-HETE + H2O + NADP+ | cytosol | 1.14.14.1 | CYP1B1 or CYP2U1 or CYP2S1 or CYP3A7-CYP3A51P | -
HMR_0932 | arachidonate + H+ + NADPH + O2 → 8-HETE + H2O + NADP+ | cytosol | 1.14.14.1 | CYP1B1 or CYP2U1 or CYP2S1 or CYP3A7-CYP3A51P | -
HMR_0933 | arachidonate + H+ + NADPH + O2 → 9-HETE + H2O + NADP+ | cytosol | 1.14.14.1 | CYP1B1 or CYP2U1 or CYP2S1 or CYP3A7-CYP3A51P | -
HMR_0934 | arachidonate + H+ + NADPH + O2 → 10-HETE + H2O + NADP+ | cytosol | 1.14.14.1 | CYP1B1 or CYP2U1 or CYP2S1 or CYP3A7-CYP3A51P | -
HMR_0935 | arachidonate + H+ + NADPH + O2 → 11-HETE + H2O + NADP+ | cytosol | 1.14.14.1 | CYP1B1 or CYP2U1 or CYP2S1 or CYP3A7-CYP3A51P | -
HMR_0936 | arachidonate + H+ + NADPH + O2 → 13-HETE + H2O + NADP+ | cytosol | 1.14.14.1 | CYP1B1 or CYP2U1 or CYP2S1 or CYP3A7-CYP3A51P | -
HMR_0937 | arachidonate + H+ + NADPH + O2 → 16(R)-HETE + H2O + NADP+ | cytosol | 1.14.14.1 | CYP1B1 or CYP2U1 or CYP2S1 | -
HMR_0938 | arachidonate + H+ + NADPH + O2 → 17-HETE + H2O + NADP+ | cytosol | 1.14.14.1 | CYP1B1 or CYP2U1 or CYP2S1 or CYP3A7-CYP3A51P | -
HMR_0939 | arachidonate + H+ + NADPH + O2 → 18-HETE + H2O + NADP+ | cytosol | 1.14.14.1 | CYP1B1 or CYP2U1 or CYP2S1 or CYP3A7-CYP3A51P | -
HMR_0940 | arachidonate + H+ + NADPH + O2 → 19(S)-HETE + H2O + NADP+ | cytosol | 1.14.14.1 | CYP1B1 or CYP2U1 or CYP2S1 | -
HMR_0942: Unspecific Monooxygenase | arachidonate + H+ + NADPH + O2 → 5,6-EET + H2O + NADP+ | cytosol | 1.14.14.1 | CYP1B1 or CYP2U1 or CYP2S1 | -
HMR_0945 | 5,6-EET + H2O → 5,6-DHET | cytosol | 3.3.2.9, 3.3.2.10 | EPHX2 or EPHX1 | -
HMR_0943 | arachidonate + FADH2 + O2 → 5,6-EET + FAD + H2O | cytosol | 1.14.14.1 | CYP1B1 or CYP2U1 or CYP2S1 or CYP3A7-CYP3A51P | 8651708
HMR_0944 | arachidonate + FADH2 + O2 → 5,6-EET + FAD + H2O | endoplasmic reticulum | 1.14.14.1 | CYP1B1 or CYP2U1 or CYP2S1 or CYP3A7-CYP3A51P | 8651708
HMR_0946: Unspecific Monooxygenase | arachidonate + H+ + NADPH + O2 → 8,9-EET + H2O + NADP+ | cytosol | 1.14.14.1 | CYP1B1 or CYP2U1 or CYP2S1 | -
HMR_0949 | 8,9-EET + H2O → 8,9-DHET | cytosol | 3.3.2.9, 3.3.2.10 | EPHX2 or EPHX1 | -
HMR_0947 | arachidonate + FADH2 + O2 → 8,9-EET + FAD + H2O | cytosol | 1.14.14.1 | CYP1B1 or CYP2U1 or CYP2S1 or CYP3A7-CYP3A51P | 8651708
HMR_0948 | arachidonate + FADH2 + O2 → 8,9-EET + FAD + H2O | endoplasmic reticulum | 1.14.14.1 | CYP1B1 or CYP2U1 or CYP2S1 or CYP3A7-CYP3A51P | 8651708
HMR_0950: HMR 0950 | arachidonate + H+ + NADPH + O2 → 11,12-EET + H2O + NADP+ | cytosol | 1.14.14.1 | CYP1B1 or CYP2U1 or CYP2S1 | -
HMR_0953 | 11,12-EET + H2O → 11,12-DHET | cytosol | 3.3.2.9, 3.3.2.10 | EPHX2 or EPHX1 | -
HMR_1065 | 11,12-EET + ATP + CoA + H+ + 2 H2O + NAD+ + O2 → 9,10-epoxy-(6Z,12Z)-octadecadienoic acid + acetyl-CoA + AMP + H2O2 + NADH + PPi | cytosol | 1.1.1.35, 1.3.3.6, 2.3.1.154, 2.3.1.16, 3.1.2.2, 4.2.1.17, 5.1.99.4, 6.2.1.- | ACAA1 or HSD17B10 or HADHA or ACOX3 or ACOT7 or ACOT8 or ACOT2 or ECHS1 or SLC27A1 or HSD17B4 or HADHB or HADH or SLC27A3 or AASDH or ACOX1 or ACSF2 or SLC27A4 or ACAA2 or ACSF3 or ACOT1 or AMACR | -
HMR_1066 | 9,10-epoxy-(6Z,12Z)-octadecadienoic acid + ATP + CoA + 2 H2O + NAD+ + O2 → 7,8-epoxy-(4Z,10Z)-hexadecadienoic acid + acetyl-CoA + AMP + H+ + H2O2 + NADH + PPi | cytosol | 1.1.1.35, 1.3.3.6, 2.3.1.154, 2.3.1.16, 3.1.2.2, 4.2.1.17, 5.1.99.4, 6.2.1.- | ACAA1 or HSD17B10 or HADHA or ACOX3 or ACOT7 or ACOT8 or ACOT2 or ECHS1 or SLC27A1 or HSD17B4 or HADHB or HADH or SLC27A3 or AASDH or ACOX1 or ACSF2 or SLC27A4 or ACAA2 or ACSF3 or ACOT1 or AMACR | -
HMR_1067 | 7,8-epoxy-(4Z,10Z)-hexadecadienoic acid + ATP + CoA + H+ + 2 H2O + NAD+ + O2 → 5,6-epoxy-(8Z)-tetradecenoic acid + acetyl-CoA + AMP + H2O2 + NADH + PPi | cytosol | 1.1.1.35, 1.3.3.6, 2.3.1.154, 2.3.1.16, 3.1.2.2, 4.2.1.17, 5.1.99.4, 6.2.1.- | ACAA1 or HSD17B10 or HADHA or ACOX3 or ACOT7 or ACOT8 or ACOT2 or ECHS1 or SLC27A1 or HSD17B4 or HADHB or HADH or SLC27A3 or AASDH or ACOX1 or ACSF2 or SLC27A4 or ACAA2 or ACSF3 or ACOT1 or AMACR | -
HMR_0951 | arachidonate + FADH2 + O2 → 11,12-EET + FAD + H2O | cytosol | 1.14.14.1 | CYP1B1 or CYP2U1 or CYP2S1 or CYP3A7-CYP3A51P | 8651708
HMR_0954: HMR 0954 | arachidonate + H+ + NADPH + O2 → 14,15-EET + H2O + NADP+ | cytosol | 1.14.14.1 | CYP1B1 or CYP2U1 or CYP2S1 | -
HMR_0957 | 14,15-EET + H2O → 14,15-DHET | cytosol | 3.3.2.9, 3.3.2.10 | EPHX2 or EPHX1 | -
HMR_1068 | 14,15-EET + ATP + CoA + H+ + 2 H2O + NAD+ + O2 → 12,13-epoxy-(6Z,9Z)-octadecadienoic acid + acetyl-CoA + AMP + H2O2 + NADH + PPi | cytosol | 1.1.1.35, 1.3.3.6, 2.3.1.154, 2.3.1.16, 3.1.2.2, 4.2.1.17, 5.1.99.4, 6.2.1.- | ACAA1 or HSD17B10 or HADHA or ACOX3 or ACOT7 or ACOT8 or ACOT2 or ECHS1 or SLC27A1 or HSD17B4 or HADHB or HADH or SLC27A3 or AASDH or ACOX1 or ACSF2 or SLC27A4 or ACAA2 or ACSF3 or ACOT1 or AMACR | -
HMR_1069 | 12,13-epoxy-(6Z,9Z)-octadecadienoic acid + ATP + CoA + 2 H2O + NAD+ + O2 → 10,11-epoxy-(4Z,7Z)-hexadecadienoic acid + acetyl-CoA + AMP + 2 H+ + H2O2 + NADH + PPi | cytosol | 1.1.1.35, 1.3.3.6, 2.3.1.154, 2.3.1.16, 3.1.2.2, 4.2.1.17, 5.1.99.4, 6.2.1.- | ACAA1 or HSD17B10 or HADHA or ACOX3 or ACOT7 or ACOT8 or ACOT2 or ECHS1 or SLC27A1 or HSD17B4 or HADHB or HADH or SLC27A3 or AASDH or ACOX1 or ACSF2 or SLC27A4 or ACAA2 or ACSF3 or ACOT1 or AMACR | -
HMR_1070 | 10,11-epoxy-(4Z,7Z)-hexadecadienoic acid + ATP + CoA + H+ + 2 H2O + NAD+ + O2 → 8,9-epoxy-(5Z)-tetradecenoic acid + acetyl-CoA + AMP + H2O2 + NADH + PPi | cytosol | 1.1.1.35, 1.3.3.6, 2.3.1.154, 2.3.1.16, 3.1.2.2, 4.2.1.17, 5.1.99.4, 6.2.1.- | ACAA1 or HSD17B10 or HADHA or ACOX3 or ACOT7 or ACOT8 or ACOT2 or ECHS1 or SLC27A1 or HSD17B4 or HADHB or HADH or SLC27A3 or AASDH or ACOX1 or ACSF2 or SLC27A4 or ACAA2 or ACSF3 or ACOT1 or AMACR | -
HMR_0955 | arachidonate + FADH2 + O2 → 14,15-EET + FAD + H2O | cytosol | 1.14.14.1 | CYP1B1 or CYP2U1 or CYP2S1 or CYP3A7-CYP3A51P | 8651708
HMR_0956 | arachidonate + FADH2 + O2 → 14,15-EET + FAD + H2O | endoplasmic reticulum | 1.14.14.1 | CYP1B1 or CYP2U1 or CYP2S1 or CYP3A7-CYP3A51P | 8651708
HMR_0960: Glutathione Peroxidase | 5(S)-HPETE + 2 GSH → 5(S)-HETE + GSSG + H2O | cytosol | 1.11.1.9 | PRDX6 or GPX8 or GPX4 or GPX3 or GPX1 | -
HMR_0971 | 5(S)-HETE + 2 H+ + O2 → 5,15-DiHETE + H2O | cytosol | 1.13.11.34 | ALOX5 | 1326548, 7929234
HMR_0973 | 5(S)-HETE + NADP+ ⇌ 5-oxo-ETE + H+ + NADPH | cytosol | 1.1.1.184 | DHRS4 or CBR1 or CBR3 | 1326548, 7929234
HMR_0963: Glutathione Peroxidase | 5(S)-HPETE + 2 GSH → 5(S)-HETE + GSSG + H2O | mitochondria | 1.11.1.9 | PRDX6 or GPX8 or GPX4 or GPX3 or GPX1 | -
RE3476M: Carbonyl Reductase (NADPH) | 5(S)-HETE + NADP+ ⇌ H+ + NADPH + 5-oxo-ETE | mitochondria | 1.1.1.184 | DHRS4 | 1326548, 7929234
RE3526M: Arachidonate 12-Lipoxygenase | O2 + 2 5-oxo-ETE → 2 5-oxo-12-HETE | mitochondria | 1.13.11.31 | - | 1326548, 7929234
RE3470M: Carbonyl Reductase (NADPH) | leukotriene B4 + NADP+ ⇌ H+ + NADPH + 5-oxo-12-HETE | mitochondria | 1.1.1.184 | DHRS4 | 1326548, 7929234
HMR_0980: Carbonyl Reductase (NADPH) | 5,12-DiHETE + NADP+ ⇌ 5-oxo-12-HETE + H+ + NADPH | cytosol | 1.1.1.184 | DHRS4 or CBR1 or CBR3 | 7929234, 1326548
RE3470C: Carbonyl Reductase (NADPH) | leukotriene B4 + NADP+ ⇌ 5-oxo-12-HETE + H+ + NADPH | cytosol | 1.1.1.184 | CBR1 or CBR3 | 1326548, 7929234
HMR_0992 | 11,12,15-THETA ⇌ 15H-11,12-EETA + H2O | cytosol | 1.14.14.1 | CYP1B1 or CYP2U1 or CYP2S1 | -
HMR_0991 | 15(S)-HPETE ⇌ 15H-11,12-EETA | cytosol | 1.14.14.1 | CYP1B1 or CYP2U1 or CYP2S1 | -
HMR_0994 | 11,14,15-THETA ⇌ 11h-14,15-EETA + H2O | cytosol | 1.14.14.1 | CYP1B1 or CYP2U1 or CYP2S1 | -
HMR_0993 | 11h-14,15-EETA ⇌ 15(S)-HPETE | cytosol | 1.14.14.1 | CYP1B1 or CYP2U1 or CYP2S1 | -
HMR_1002 | (5S,6S)-epoxy-(15R)-hydroxy-ETE + H2O ⇌ 15-epi-lipoxin A4 | cytosol | 3.3.2.9, 3.3.2.10 | EPHX2 or EPHX1 | 11323741, 9870464
HMR_1003 | (5S,6S)-epoxy-(15R)-hydroxy-ETE + H2O ⇌ 15-epi-lipoxin A4 | peroxisome | 3.3.2.9, 3.3.2.10 | EPHX2 or EPHX1 | 11323741, 9870464
HMR_1004 | (5S,6S)-epoxy-(15R)-hydroxy-ETE + H2O ⇌ 15-epi-lipoxin A4 | endoplasmic reticulum | 3.3.2.9, 3.3.2.10 | EPHX2 or EPHX1 | 11323741, 9870464
HMR_1006 | (5S,6S)-epoxy-(15R)-hydroxy-ETE + H2O ⇌ 15-epi-lipoxin B4 | cytosol | 3.3.2.9, 3.3.2.10 | EPHX2 or EPHX1 | 11323741, 9870464
HMR_1007 | (5S,6S)-epoxy-(15R)-hydroxy-ETE + H2O ⇌ 15-epi-lipoxin B4 | peroxisome | 3.3.2.9, 3.3.2.10 | EPHX2 or EPHX1 | 11323741, 9870464
HMR_1008 | (5S,6S)-epoxy-(15R)-hydroxy-ETE + H2O ⇌ 15-epi-lipoxin B4 | endoplasmic reticulum | 3.3.2.9, 3.3.2.10 | EPHX2 or EPHX1 | 11323741, 9870464
HMR_1020 | 5,6-epoxytetraene + H2O ⇌ lipoxin B4 | cytosol | 3.3.2.9, 3.3.2.10 | EPHX2 or EPHX1 | 11323741, 9870464
HMR_1021 | 5,6-epoxytetraene + H2O ⇌ lipoxin B4 | nucleus | 3.3.2.9, 3.3.2.10 | EPHX2 or EPHX1 | 11323741, 9870464
HMR_1022 | 5,6-epoxytetraene + H2O ⇌ lipoxin B4 | endoplasmic reticulum | 3.3.2.9, 3.3.2.10 | EPHX2 or EPHX1 | 11323741, 9870464
HMR_1023 | 5,6-epoxytetraene + H2O ⇌ lipoxin B4 | peroxisome | 3.3.2.9, 3.3.2.10 | EPHX2 or EPHX1 | 11323741, 9870464
HMR_1025 | 5,6-epoxytetraene + H2O ⇌ lipoxin A4 | cytosol | 3.3.2.9, 3.3.2.10 | EPHX2 or EPHX1 | 9870464, 11323741
HMR_1026 | 5,6-epoxytetraene + H2O ⇌ lipoxin A4 | nucleus | 3.3.2.9, 3.3.2.10 | EPHX2 or EPHX1 | 9870464, 11323741
HMR_1027 | 5,6-epoxytetraene + H2O ⇌ lipoxin A4 | endoplasmic reticulum | 3.3.2.9, 3.3.2.10 | EPHX2 or EPHX1 | 9870464, 11323741
HMR_1028 | 5,6-epoxytetraene + H2O ⇌ lipoxin A4 | peroxisome | 3.3.2.9, 3.3.2.10 | EPHX2 or EPHX1 | 9870464, 11323741
HMR_1043 | 12(S)-HPETE ⇌ hepoxilin A3 | cytosol | 1.11.1.9 | PRDX6 or GPX8 or GPX4 or GPX3 or GPX1 | 9837935, 3942774, 2377602, 10224163
HMR_1050 | GSH + hepoxilin A3 ⇌ hepoxilin A3-c | cytosol | 2.5.1.18 | GSTP1 or GSTZ1 or GSTM3 or MGST3 or PTGES or GSTO1 or GSTM4 or GSTK1 | 9755286
HMR_1055 | H2O + hepoxilin A3 ⇌ trioxilin A3 | cytosol | 3.3.2.9, 3.3.2.10 | EPHX2 or EPHX1 | 3942774
HMR_1045 | 12(S)-HPETE ⇌ hepoxilin A3 | extracellular | 1.11.1.9 | PRDX6 or GPX8 or GPX4 or GPX3 or GPX1 | 9837935, 3942774, 2377602, 10224163
HMR_1048 | 12(S)-HPETE ⇌ hepoxilin A3 | peroxisome | 1.11.1.9 | PRDX6 or GPX8 or GPX4 or GPX3 or GPX1 | 9837935, 3942774, 2377602, 10224163
HMR_1054 | GSH + hepoxilin A3 ⇌ hepoxilin A3-c | peroxisome | 2.5.1.18 | GSTP1 or GSTZ1 or GSTM3 or MGST3 or PTGES or GSTO1 or GSTM4 or GSTK1 | 9755286
HMR_1058 | H2O + hepoxilin A3 ⇌ trioxilin A3 | peroxisome | 3.3.2.9, 3.3.2.10 | EPHX2 or EPHX1 | 3942774
HMR_1049 | 12(S)-HPETE ⇌ hepoxilin A3 | endoplasmic reticulum | 1.11.1.9 | PRDX6 or GPX8 or GPX4 or GPX3 or GPX1 | 9837935, 3942774, 2377602, 10224163
HMR_1057 | H2O + hepoxilin A3 ⇌ trioxilin A3 | endoplasmic reticulum | 3.3.2.9, 3.3.2.10 | EPHX2 or EPHX1 | 3942774
HMR_1074 | 12(S)-HETE + H+ + NADH ⇌ 12-hetre + NAD+ | cytosol | 1.3.1.- | PTGR1 or HSD17B12 | -
HMR_3015 | arachidonyl-CoA + H2O → arachidonate + CoA + H+ | peroxisome | 3.1.2.2, 3.1.2.22 | ACOT7 or ACOT2 or PPT1 or ACOT1 or PPT2 or EGFL8 | 10092594, 6151837

Genes: CYP1B1, CYP2U1, CYP2S1, CYP3A7-CYP3A51P, EPHX2, EPHX1, PRDX6, GPX8, GPX4, GPX3, GPX1, ALOX5, DHRS4, CBR1, CBR3, GSTP1, GSTZ1, GSTM3, MGST3, PTGES, GSTO1, GSTM4, GSTK1, ACAA1, HSD17B10, HADHA, ACOX3, ACOT7, ACOT8, ACOT2, ECHS1, SLC27A1, HSD17B4, HADHB, HADH, SLC27A3, AASDH, ACOX1, ACSF2, SLC27A4, ACAA2, ACSF3, ACOT1, AMACR, PTGR1, HSD17B12, PPT1, PPT2, EGFL8